One subsystem of 1965572.0 (lanl/friendlyNets), a genome-scale metabolic model of Pseudoflavonifractor sp. An176: 11 reactions and 19 genes.
The model file names no subsystems; reactions are grouped by the subsystem or pathway that their identifiers have in BiGG, VMH, KEGG or MetaCyc, so a group may be only a fragment of its pathway.

1. CTP:N-acetylneuraminate cytidylyltransferase, EC 2.7.7.43
   Neu5Ac + CTP => CMP-N-acetylneuraminate + PPi + H+  (cytosol)
   Genes: WP_158096764.1

2. N-Acetyl-D-glucosamine-6-phosphate amidohydrolase, EC 3.5.1.25
   N-Acetyl-D-glucosamine 6-phosphate + H2O <=> Acetate + D-Glucosamine phosphate  (cytosol)
   Genes: WP_087229624.1

3. D-glucosamine-6-phosphate aminohydrolase (ketol isomerizing), EC 3.5.99.6
   H2O + D-Glucosamine phosphate => NH3 + D-fructose-6-phosphate  (cytosol)
   Genes: WP_087229621.1

4. D-Glucosamine 1-phosphate 1,6-phosphomutase, EC 5.4.2.10
   D-Glucosamine1-phosphate <=> D-Glucosamine phosphate  (cytosol)
   Genes: WP_087228612.1 or WP_087231868.1

5. UDP-N-acetylmuramate:NADP+ oxidoreductase, EC 1.1.1.158, 1.3.1.98
   NADP + UDP-MurNAc <=> UDP-N-acetylglucosamine enolpyruvate + NADPH + H+  (cytosol)
   Genes: WP_087229630.1

6. chitobiose N-acetylglucosaminohydrolase, EC 3.2.1.52
   Chitobiose + H2O => 2 N-Acetyl-D-glucosamine  (cytosol)
   Genes: WP_087228893.1 or WP_087230633.1 or WP_158096795.1 or WP_087230679.1 or WP_087228614.1 or WP_087230929.1 or WP_087231838.1 or WP_087234195.1 or WP_158096812.1

7. Acetyl-CoA:D-glucosamine-1-phosphate N-acetyltransferase, EC 2.3.1.157
   D-Glucosamine1-phosphate + Acetyl-CoA => N-Acetyl-D-glucosamine1-phosphate + CoA + H+  (cytosol)
   Genes: (WP_087228610.1 or WP_087230978.1) and WP_087230978.1

8. UTP:N-acetyl-alpha-D-glucosamine-1-phosphate uridylyltransferase, EC 2.7.7.23
   UTP + N-Acetyl-D-glucosamine1-phosphate => PPi + UDP-N-acetylglucosamine  (cytosol)
   Genes: (WP_087228610.1 or WP_087230978.1) and WP_087230978.1

9. Phosphoenolpyruvate:UDP-N-acetyl-D-glucosamine 1-carboxyvinyl-transferase, EC 2.5.1.7
   UDP-N-acetylglucosamine + Phosphoenolpyruvate => Phosphate + UDP-N-acetylglucosamine enolpyruvate  (cytosol)
   Genes: WP_087230827.1 or WP_087231276.1

10. UDP-N-acetyl-D-glucosamine 4-epimerase, EC 5.1.3.2, 5.1.3.7
   UDP-N-acetylglucosamine => UDP-N-acetyl-D-galactosamine  (cytosol)

11. UDP-N-acetyl-D-glucosamine 2-epimerase, EC 5.1.3.14
   UDP-N-acetylglucosamine => UDP-N-acetyl-D-mannosamine  (cytosol)

Subsystem: Amino sugar and nucleotide sugar metabolism